One subsystem of E_siraeum (behzadk/ParaGEM), a genome-scale metabolic model of an organism or community that the file does not name: 57 reactions and 46 genes.
The model file names no subsystems; reactions are grouped by the subsystem or pathway that their identifiers have in BiGG, VMH, KEGG or MetaCyc, so a group may be only a fragment of its pathway.

1. 5 Methylthio D ribose transport inout via proton symport
   5-Methylthio-D-ribose [extracellular space] + H+ [extracellular space] <-> 5-Methylthio-D-ribose [cytosol] + H+ [cytosol]

2. 4 aminobenzoate extracellular to cytosol
   4-Aminobenzoate [extracellular space] <-> 4-Aminobenzoate [cytosol]

3. AMP transport inout via proton symport
   AMP [extracellular space] + H+ [extracellular space] <-> AMP [cytosol] + H+ [cytosol]

4. L-arabinose transport via proton symport
   L-Arabinose [extracellular space] + H+ [extracellular space] <-> L-Arabinose [cytosol] + H+ [cytosol]

5. L asparagine reversible transport via proton symport
   L-Asparagine [extracellular space] + H+ [extracellular space] <-> L-Asparagine [cytosol] + H+ [cytosol]

6. Calcium efflux  via ABC system, EC 3.6.3, 3.6.3.8
   ATP [cytosol] + Calcium [cytosol] + H2O [cytosol] -> ADP [cytosol] + H+ [cytosol] + Phosphate [cytosol] + Calcium [extracellular space]
   Genes: EDS00720_1

7. Cadmium transport out via ABC system, EC 3.6.3.46
   ATP [cytosol] + Cadmium [cytosol] + H2O [cytosol] -> ADP [cytosol] + H+ [cytosol] + Phosphate [cytosol] + Cadmium [extracellular space]
   Genes: EDS00183_1 or EDS01041_1

8. Cadminum transport out via antiport
   Cadmium [cytosol] + H+ [extracellular space] + Potassium [extracellular space] -> H+ [cytosol] + Potassium [cytosol] + Cadmium [extracellular space]
   Genes: EDS00195_1

9. Citrate transport in via Ni complex
   Citrate [extracellular space] + H+ [extracellular space] + Nickel [extracellular space] -> Citrate [cytosol] + H+ [cytosol] + Nickel [cytosol]

10. CMP transport inout via proton symport
   CMP [extracellular space] + H+ [extracellular space] <-> CMP [cytosol] + H+ [cytosol]

11. Cobalt transport via ABC system
   ATP [cytosol] + H2O [cytosol] + Co2+ [extracellular space] -> ADP [cytosol] + Co2+ [cytosol] + H+ [cytosol] + Phosphate [cytosol]
   Genes: EDS00740_1 and EDS00741_1 and EDS00742_1

12. COAt
   CoA [extracellular space] <-> CoA [cytosol]

13. Copper export via ATPase, EC 3.6.3.4
   ATP [cytosol] + Cu2+ [cytosol] + H2O [cytosol] -> ADP [cytosol] + H+ [cytosol] + Phosphate [cytosol] + Cu2+ [extracellular space]
   Genes: EDS00664_1

14. Cys Gly transport in via symport
   Cys-Gly [extracellular space] + H+ [extracellular space] -> Cys-Gly [cytosol] + H+ [cytosol]

15. D-alanine transport via proton symport
   D-Alanine [extracellular space] + H+ [extracellular space] <-> D-Alanine [cytosol] + H+ [cytosol]
   Genes: EDR99754_1

16. Dodecanoate transport via proton symport
   Dodecanoate (n-C12:0) [periplasm] + H+ [periplasm] -> Dodecanoate (n-C12:0) [cytosol] + H+ [cytosol]

17. Dihydroxyacetone transport via facilitated diffusion
   Dihydroxyacetone [extracellular space] <-> Dihydroxyacetone [cytosol]

18. D-serine transport via proton symport
   H+ [extracellular space] + D-Serine [extracellular space] <-> H+ [cytosol] + D-Serine [cytosol]
   Genes: EDR99754_1

19. Iron (II) transport via ABC system
   ATP [cytosol] + H2O [cytosol] + Fe2+ [extracellular space] -> ADP [cytosol] + Fe2+ [cytosol] + H+ [cytosol] + Phosphate [cytosol]
   Genes: EDS00942_1 or EDS01134_1 or (EDS00856_1 and EDS00942_1)

20. Folate transport via proton simport
   H+ [extracellular space] + Folate [extracellular space] <-> H+ [cytosol] + Folate [cytosol]

21. D-fructose transport via PEP:Pyr PTS
   Phosphoenolpyruvate [cytosol] + D-Fructose [extracellular space] -> D-Fructose 1-phosphate [cytosol] + Pyruvate [cytosol]
   Genes: EDS01048_1 or (EDS01046_1 and EDS01048_1 and EDS02029_1)

22. Galactitol transport via PEP:Pyr PTS
   Phosphoenolpyruvate [cytosol] + Galactitol [extracellular space] -> Galactitol 1-phosphate [cytosol] + Pyruvate [cytosol]

23. L-glutamine transport via ABC system, EC 3.6.3.21
   ATP [cytosol] + H2O [cytosol] + L-Glutamine [extracellular space] -> ADP [cytosol] + L-Glutamine [cytosol] + H+ [cytosol] + Phosphate [cytosol]
   Genes: EDS00583_1 and EDS00584_1 and EDS00585_1 and EDS00586_1

24. L-glutamate transport via ABC system, EC 3.6.3.21
   ATP [cytosol] + H2O [cytosol] + L-Glutamate [extracellular space] -> ADP [cytosol] + L-Glutamate [cytosol] + H+ [cytosol] + Phosphate [cytosol]
   Genes: EDS01904_1 and EDS01905_1

25. L glutamate transport via proton symport  reversible
   L-Glutamate [extracellular space] + H+ [extracellular space] <-> L-Glutamate [cytosol] + H+ [cytosol]
   Genes: EDR99585_1

26. Glucan transport via ATP transporter
   ATP [cytosol] + H2O [cytosol] + Beta-1,3/1,4-glucan (Barley, n=6, Glc beta1->3,4 Glc) [extracellular space] -> ADP [cytosol] + H+ [cytosol] + Phosphate [cytosol] + Beta-1,3/1,4-glucan (Barley, n=6, Glc beta1->3,4 Glc) [cytosol]

27. Glucan transport via ATP transporter
   ATP [cytosol] + H2O [cytosol] + Beta-1,3/1,4-glucan (Barley, n=4, Glc beta1->3,4 Glc) [extracellular space] -> ADP [cytosol] + H+ [cytosol] + Phosphate [cytosol] + Beta-1,3/1,4-glucan (Barley, n=4, Glc beta1->3,4 Glc) [cytosol]

28. Na+/glutamate symport
   L-Glutamate [extracellular space] + Sodium [extracellular space] -> L-Glutamate [cytosol] + Sodium [cytosol]
   Genes: EDR99585_1

29. Glycine betaine transport via proton symport, reversible
   Glycine betaine [extracellular space] + H+ [extracellular space] <-> Glycine betaine [cytosol] + H+ [cytosol]

30. Hexadecanoate transport via proton symport
   H+ [periplasm] + Hexadecanoate (n-C16:0) [periplasm] -> H+ [cytosol] + Hexadecanoate (n-C16:0) [cytosol]

31. Indoleacetaldehyde transport  extracellular
   Indole 3 acetaldehyde [cytosol] <-> Indole 3 acetaldehyde [extracellular space]

32. L isoleucine reversible transport via proton symport
   H+ [extracellular space] + L-Isoleucine [extracellular space] <-> H+ [cytosol] + L-Isoleucine [cytosol]
   Genes: EDS00588_1 and EDS00589_1

33. L leucine reversible transport via proton symport
   H+ [extracellular space] + L-Leucine [extracellular space] <-> H+ [cytosol] + L-Leucine [cytosol]
   Genes: EDS00588_1 and EDS00589_1

34. Laminoribiose transport via ABC-transporter
   ATP [cytosol] + H2O [cytosol] + Laminaribiose [extracellular space] -> ADP [cytosol] + H+ [cytosol] + Phosphate [cytosol] + Laminaribiose [cytosol]

35. Malate HNa lactate antiporter
   L-Lactate [cytosol] + Sodium [cytosol] + 2 H+ [extracellular space] + L-Malate [extracellular space] -> 2 H+ [cytosol] + L-Malate [cytosol] + L-Lactate [extracellular space] + Sodium [extracellular space]
   Genes: EDS00043_1

36. Maltose transport via ABC system, EC 3.6.3.19
   ATP [cytosol] + H2O [cytosol] + Maltose [extracellular space] -> ADP [cytosol] + H+ [cytosol] + Maltose [cytosol] + Phosphate [cytosol]
   Genes: EDS00654_1 and EDS00655_1 and EDS01395_1

37. L-methionine transport via ABC system
   ATP [cytosol] + H2O [cytosol] + L-Methionine [extracellular space] -> ADP [cytosol] + H+ [cytosol] + L-Methionine [cytosol] + Phosphate [cytosol]
   Genes: EDS01914_1 and EDS01915_1 and EDS01916_1

38. Magnesium transport via ABC system, EC 3.6.3.2
   ATP [cytosol] + H2O [cytosol] + Magnesium [extracellular space] -> ADP [cytosol] + H+ [cytosol] + Magnesium [cytosol] + Phosphate [cytosol]
   Genes: EDS01310_1

39. Magnesium transport in/out via permease (no H+)
   Magnesium [extracellular space] -> Magnesium [cytosol]
   Genes: EDR99532_1

40. O-antigen unit (O5) translocase
   H+ [periplasm] + Undecaprenyl diphosphate galactose-rhamnose-mannose-abequose-acetyl [cytosol] -> H+ [cytosol] + Undecaprenyl diphosphate galactose-rhamnose-mannose-abequose-acetyl [periplasm]

41. O-antigen unit (O5) translocase
   Undecaprenyl diphosphate galactose-rhamnose-mannose-abequose-acetyl [periplasm] -> Undecaprenyl diphosphate galactose-rhamnose-mannose-abequose-acetyl [extracellular space]

42. Octadecanoate transport via proton symport
   H+ [periplasm] + Octadecanoate (n-C18:0) [periplasm] -> H+ [cytosol] + Octadecanoate (n-C18:0) [cytosol]

43. Octadecenoate transport via proton symport
   H+ [periplasm] + Octadecenoate (n-C18:1) [periplasm] -> H+ [cytosol] + Octadecenoate (n-C18:1) [cytosol]

44. Phosphate transport via ABC system, EC 3.6.3.27
   ATP [cytosol] + H2O [cytosol] + Phosphate [extracellular space] -> ADP [cytosol] + H+ [cytosol] + 2 Phosphate [cytosol]
   Genes: EDS00866_1 or (EDS00862_1 and EDS00864_1 and EDS00865_1 and EDS00866_1)

45. Phosphate transport in/out via three Na+ symporter
   3 Sodium [extracellular space] + Phosphate [extracellular space] -> 3 Sodium [cytosol] + Phosphate [cytosol]
   Genes: EDS00823_1

46. Raffinose transport in via proton symport
   H+ [extracellular space] + Raffinose [extracellular space] -> H+ [cytosol] + Raffinose [cytosol]

47. Riboflavin transport in via proton symport
   H+ [extracellular space] + Riboflavin [extracellular space] -> H+ [cytosol] + Riboflavin [cytosol]
   Genes: EDS01114_1

48. Ferredoxin:NAD oxidoreductase ( 2 protons traslocation)
   3 H+ [cytosol] + NAD+ [cytosol] + Ferredoxin (reduced form 4:2) [cytosol] -> NADH [cytosol] + 2 H+ [extracellular space] + Ferredoxin (oxidized form 4:2) [cytosol]
   Genes: EDS00065_1 and EDS00066_1 and EDS00067_1 and EDS00068_1 and EDS00069_1 and EDS00070_1

49. Sulfate transport in via proton symport
   H+ [extracellular space] + Sulfate [extracellular space] -> H+ [cytosol] + Sulfate [cytosol]
   Genes: EDS01403_1

50. Sulfur diffusion
   Sulfur [extracellular space] <-> Sulfur [cytosol]
   Genes: none (spontaneous)

51. Sucrose transport via PEP:Pyr PTS
   Phosphoenolpyruvate [cytosol] + Sucrose [extracellular space] -> Pyruvate [cytosol] + Sucrose 6-phosphate [cytosol]

52. Tetradecanoate transport via proton symport
   H+ [periplasm] + Tetradecanoate (n-C14:0) [periplasm] -> H+ [cytosol] + Tetradecanoate (n-C14:0) [cytosol]

53. L valine reversible transport via proton symport
   H+ [extracellular space] + L-Valine [extracellular space] <-> H+ [cytosol] + L-Valine [cytosol]
   Genes: EDS00588_1 and EDS00589_1

54. Xylotriose ABC transport
   ATP [cytosol] + H2O [cytosol] + Xylotriose [extracellular space] -> ADP [cytosol] + H+ [cytosol] + Phosphate [cytosol] + Xylotriose [cytosol]

55. Oligo-xylan ABC transport
   ATP [cytosol] + H2O [cytosol] + Xylan (4 backbone units, 1 glcur side chain) [extracellular space] -> ADP [cytosol] + H+ [cytosol] + Phosphate [cytosol] + Xylan (4 backbone units, 1 glcur side chain) [cytosol]

56. Xylobiose ABC transport
   ATP [cytosol] + H2O [cytosol] + Xylobiose [extracellular space] -> ADP [cytosol] + H+ [cytosol] + Phosphate [cytosol] + Xylobiose [cytosol]

57. Zinc transport out via antiport
   Zinc [cytosol] + H+ [extracellular space] + Potassium [extracellular space] -> H+ [cytosol] + Potassium [cytosol] + Zinc [extracellular space]
   Genes: EDS00195_1

Genes: EDS00720_1, EDS00183_1, EDS01041_1, EDS00195_1, EDS00740_1, EDS00741_1, EDS00742_1, EDS00664_1, EDR99754_1, EDS00942_1, EDS01134_1, EDS00856_1, EDS01048_1, EDS01046_1, EDS02029_1, EDS00583_1, EDS00584_1, EDS00585_1, EDS00586_1, EDS01904_1, EDS01905_1, EDR99585_1, EDS00588_1, EDS00589_1, EDS00043_1, EDS00654_1, EDS00655_1, EDS01395_1, EDS01914_1, EDS01915_1, EDS01916_1, EDS01310_1, EDR99532_1, EDS00866_1, EDS00862_1, EDS00864_1, EDS00865_1, EDS00823_1, EDS01114_1, EDS00065_1, EDS00066_1, EDS00067_1, EDS00068_1, EDS00069_1, EDS00070_1, EDS01403_1

Subsystem: Transport